A KEGG organism pathway
Organism: Campylobacter fetus subsp. fetus 82-40 (Prokaryotes > Bacteria > Campylobacterota > Campylobacter)
Derived from the reference map by orthology, which does not show that the pathway is active here.

Reaction sequence 1
Step 1: Acetyl-[acyl-carrier protein] + Malonyl-[acyl-carrier protein] => Acetoacetyl-[acp]. Acetyl-[acyl-carrier protein] + Malonyl-[acyl-carrier protein] <=> Acetoacetyl-[acp] + CO2 + Acyl-carrier protein (R04355, EC 2.3.1.179). Catalysed by 3-oxoacyl-[acyl-carrier-protein] synthase II: CFF8240_1363.
Step 2: Acetoacetyl-[acp] <=> (3R)-3-Hydroxybutanoyl-[acyl-carrier protein]. (3R)-3-Hydroxybutanoyl-[acyl-carrier protein] + NADP+ <=> Acetoacetyl-[acp] + NADPH + H+ (R04533, EC 1.1.1.100). Catalysed by 3-oxoacyl-[acyl-carrier protein] reductase: fabG (CFF8240_1361).
Step 3: (3R)-3-Hydroxybutanoyl-[acyl-carrier protein] <=> But-2-enoyl-[acyl-carrier protein]. (3R)-3-Hydroxybutanoyl-[acyl-carrier protein] <=> But-2-enoyl-[acyl-carrier protein] + H2O (R04428, EC 4.2.1.59). Catalysed by 3-hydroxyacyl-[acyl-carrier-protein] dehydratase: fabZ (CFF8240_0314).
Step 4: But-2-enoyl-[acyl-carrier protein] <=> Butyryl-[acp]. Butyryl-[acp] + NAD+ <=> But-2-enoyl-[acyl-carrier protein] + NADH + H+ (R04429, EC 1.3.1.9). Catalysed by enoyl-[acyl-carrier protein] reductase I: CFF8240_1426. Alternatively: Butyryl-[acp] + NADP+ <=> But-2-enoyl-[acyl-carrier protein] + NADPH + H+ (R04430, EC 1.3.1.10). Catalysed by enoyl-[acyl-carrier protein] reductase I: CFF8240_1426.
Step 5: Butyryl-[acp] + Malonyl-[acyl-carrier protein] => 3-Oxohexanoyl-[acp]. Butyryl-[acp] + Malonyl-[acyl-carrier protein] <=> 3-Oxohexanoyl-[acp] + CO2 + Acyl-carrier protein (R04952, EC 2.3.1.179). Catalysed by 3-oxoacyl-[acyl-carrier-protein] synthase II: CFF8240_1363.
Step 6: 3-Oxohexanoyl-[acp] <=> (3R)-3-Hydroxyhexanoyl-[acyl-carrier protein]. (3R)-3-Hydroxyhexanoyl-[acyl-carrier protein] + NADP+ <=> 3-Oxohexanoyl-[acp] + NADPH + H+ (R04953, EC 1.1.1.100). Catalysed by 3-oxoacyl-[acyl-carrier protein] reductase: fabG.
Step 7: (3R)-3-Hydroxyhexanoyl-[acyl-carrier protein] <=> trans-Hex-2-enoyl-[acp]. (3R)-3-Hydroxyhexanoyl-[acyl-carrier protein] <=> trans-Hex-2-enoyl-[acp] + H2O (R04954, EC 4.2.1.59). Catalysed by 3-hydroxyacyl-[acyl-carrier-protein] dehydratase: fabZ.
Step 8: trans-Hex-2-enoyl-[acp] <=> Hexanoyl-[acp]. Hexanoyl-[acp] + NAD+ <=> trans-Hex-2-enoyl-[acp] + NADH + H+ (R04955, EC 1.3.1.9). Catalysed by enoyl-[acyl-carrier protein] reductase I: CFF8240_1426. Alternatively: Hexanoyl-[acp] + NADP+ <=> trans-Hex-2-enoyl-[acp] + NADPH + H+ (R04956, EC 1.3.1.10). Catalysed by enoyl-[acyl-carrier protein] reductase I: CFF8240_1426.
Step 9: Hexanoyl-[acp] + Malonyl-[acyl-carrier protein] => 3-Oxooctanoyl-[acp]. Hexanoyl-[acp] + Malonyl-[acyl-carrier protein] <=> 3-Oxooctanoyl-[acp] + CO2 + Acyl-carrier protein (R04957, EC 2.3.1.179). Catalysed by 3-oxoacyl-[acyl-carrier-protein] synthase II: CFF8240_1363.
Step 10: 3-Oxooctanoyl-[acp] <=> (3R)-3-Hydroxyoctanoyl-[acyl-carrier protein]. (3R)-3-Hydroxyoctanoyl-[acyl-carrier protein] + NADP+ <=> 3-Oxooctanoyl-[acp] + NADPH + H+ (R04536, EC 1.1.1.100). Catalysed by 3-oxoacyl-[acyl-carrier protein] reductase: fabG.
Step 11: (3R)-3-Hydroxyoctanoyl-[acyl-carrier protein] <=> trans-Oct-2-enoyl-[acp]. (3R)-3-Hydroxyoctanoyl-[acyl-carrier protein] <=> trans-Oct-2-enoyl-[acp] + H2O (R04537, EC 4.2.1.59). Catalysed by 3-hydroxyacyl-[acyl-carrier-protein] dehydratase: fabZ.
Step 12: trans-Oct-2-enoyl-[acp] <=> Octanoyl-[acp]. Octanoyl-[acp] + NAD+ <=> trans-Oct-2-enoyl-[acp] + NADH + H+ (R04958, EC 1.3.1.9). Catalysed by enoyl-[acyl-carrier protein] reductase I: CFF8240_1426. Alternatively: Octanoyl-[acp] + NADP+ <=> trans-Oct-2-enoyl-[acp] + NADPH + H+ (R04959, EC 1.3.1.10). Catalysed by enoyl-[acyl-carrier protein] reductase I: CFF8240_1426.
Step 13: Octanoyl-[acp] + Malonyl-[acyl-carrier protein] => 3-Oxodecanoyl-[acp]. Octanoyl-[acp] + Malonyl-[acyl-carrier protein] <=> 3-Oxodecanoyl-[acp] + CO2 + Acyl-carrier protein (R04960, EC 2.3.1.179). Catalysed by 3-oxoacyl-[acyl-carrier-protein] synthase II: CFF8240_1363.
Step 14: 3-Oxodecanoyl-[acp] <=> (3R)-3-Hydroxydecanoyl-[acyl-carrier protein]. (3R)-3-Hydroxydecanoyl-[acyl-carrier protein] + NADP+ <=> 3-Oxodecanoyl-[acp] + NADPH (R04534, EC 1.1.1.100). Catalysed by 3-oxoacyl-[acyl-carrier protein] reductase: fabG.
Step 15: (3R)-3-Hydroxydecanoyl-[acyl-carrier protein] <=> trans-Dec-2-enoyl-[acp]. (3R)-3-Hydroxydecanoyl-[acyl-carrier protein] <=> trans-Dec-2-enoyl-[acp] + H2O (R04535, EC 4.2.1.59). Catalysed by 3-hydroxyacyl-[acyl-carrier-protein] dehydratase: fabZ.
Step 16: trans-Dec-2-enoyl-[acp] <=> Decanoyl-[acp]. Decanoyl-[acp] + NAD+ <=> trans-Dec-2-enoyl-[acp] + NADH + H+ (R04961, EC 1.3.1.9). Catalysed by enoyl-[acyl-carrier protein] reductase I: CFF8240_1426. Alternatively: Decanoyl-[acp] + NADP+ <=> trans-Dec-2-enoyl-[acp] + NADPH + H+ (R04962, EC 1.3.1.10). Catalysed by enoyl-[acyl-carrier protein] reductase I: CFF8240_1426.
Step 17: Decanoyl-[acp] + Malonyl-[acyl-carrier protein] => 3-Oxododecanoyl-[acp]. Decanoyl-[acp] + Malonyl-[acyl-carrier protein] <=> 3-Oxododecanoyl-[acp] + CO2 + Acyl-carrier protein (R04963, EC 2.3.1.179). Catalysed by 3-oxoacyl-[acyl-carrier-protein] synthase II: CFF8240_1363.
Step 18: 3-Oxododecanoyl-[acp] <=> (3R)-3-Hydroxydodecanoyl-[acyl-carrier protein]. (3R)-3-Hydroxydodecanoyl-[acyl-carrier protein] + NADP+ <=> 3-Oxododecanoyl-[acp] + NADPH + H+ (R04964, EC 1.1.1.100). Catalysed by 3-oxoacyl-[acyl-carrier protein] reductase: fabG.
Step 19: (3R)-3-Hydroxydodecanoyl-[acyl-carrier protein] <=> trans-Dodec-2-enoyl-[acp]. (3R)-3-Hydroxydodecanoyl-[acyl-carrier protein] <=> trans-Dodec-2-enoyl-[acp] + H2O (R04965, EC 4.2.1.59). Catalysed by 3-hydroxyacyl-[acyl-carrier-protein] dehydratase: fabZ.
Step 20: trans-Dodec-2-enoyl-[acp] <=> Dodecanoyl-[acyl-carrier protein]. Dodecanoyl-[acyl-carrier protein] + NAD+ <=> trans-Dodec-2-enoyl-[acp] + NADH + H+ (R04724, EC 1.3.1.9). Catalysed by enoyl-[acyl-carrier protein] reductase I: CFF8240_1426. Alternatively: Dodecanoyl-[acyl-carrier protein] + NADP+ <=> trans-Dodec-2-enoyl-[acp] + NADPH + H+ (R04725, EC 1.3.1.10). Catalysed by enoyl-[acyl-carrier protein] reductase I: CFF8240_1426.
Step 21: Dodecanoyl-[acyl-carrier protein] + Malonyl-[acyl-carrier protein] => 3-Oxotetradecanoyl-[acp]. Dodecanoyl-[acyl-carrier protein] + Malonyl-[acyl-carrier protein] <=> 3-Oxotetradecanoyl-[acp] + CO2 + Acyl-carrier protein (R04726, EC 2.3.1.179). Catalysed by 3-oxoacyl-[acyl-carrier-protein] synthase II: CFF8240_1363.
Step 22: 3-Oxotetradecanoyl-[acp] <=> (3R)-3-Hydroxytetradecanoyl-[acyl-carrier protein]. (3R)-3-Hydroxytetradecanoyl-[acyl-carrier protein] + NADP+ <=> 3-Oxotetradecanoyl-[acp] + NADPH + H+ (R04566, EC 1.1.1.100). Catalysed by 3-oxoacyl-[acyl-carrier protein] reductase: fabG.
Step 23: (3R)-3-Hydroxytetradecanoyl-[acyl-carrier protein] <=> trans-Tetradec-2-enoyl-[acp]. (3R)-3-Hydroxytetradecanoyl-[acyl-carrier protein] <=> trans-Tetradec-2-enoyl-[acp] + H2O (R04568, EC 4.2.1.59). Catalysed by 3-hydroxyacyl-[acyl-carrier-protein] dehydratase: fabZ.
Step 24: trans-Tetradec-2-enoyl-[acp] <=> Tetradecanoyl-[acp]. Tetradecanoyl-[acp] + NAD+ <=> trans-Tetradec-2-enoyl-[acp] + NADH + H+ (R04966, EC 1.3.1.9). Catalysed by enoyl-[acyl-carrier protein] reductase I: CFF8240_1426. Alternatively: Tetradecanoyl-[acp] + NADP+ <=> trans-Tetradec-2-enoyl-[acp] + NADPH + H+ (R04967, EC 1.3.1.10). Catalysed by enoyl-[acyl-carrier protein] reductase I: CFF8240_1426.
Step 25: Tetradecanoyl-[acp] + Malonyl-[acyl-carrier protein] => 3-Oxohexadecanoyl-[acp]. Tetradecanoyl-[acp] + Malonyl-[acyl-carrier protein] <=> 3-Oxohexadecanoyl-[acp] + CO2 + Acyl-carrier protein (R04968, EC 2.3.1.179). Catalysed by 3-oxoacyl-[acyl-carrier-protein] synthase II: CFF8240_1363.
Step 26: 3-Oxohexadecanoyl-[acp] <=> (3R)-3-Hydroxypalmitoyl-[acyl-carrier protein]. (3R)-3-Hydroxypalmitoyl-[acyl-carrier protein] + NADP+ <=> 3-Oxohexadecanoyl-[acp] + NADPH + H+ (R04543, EC 1.1.1.100). Catalysed by 3-oxoacyl-[acyl-carrier protein] reductase: fabG.
Step 27: (3R)-3-Hydroxypalmitoyl-[acyl-carrier protein] <=> trans-Hexadec-2-enoyl-[acp]. (3R)-3-Hydroxypalmitoyl-[acyl-carrier protein] <=> trans-Hexadec-2-enoyl-[acp] + H2O (R04544, EC 4.2.1.59). Catalysed by 3-hydroxyacyl-[acyl-carrier-protein] dehydratase: fabZ.
Step 28: trans-Hexadec-2-enoyl-[acp] <=> Hexadecanoyl-[acp]. Hexadecanoyl-[acp] + NAD+ <=> trans-Hexadec-2-enoyl-[acp] + NADH + H+ (R04969, EC 1.3.1.9). Catalysed by enoyl-[acyl-carrier protein] reductase I: CFF8240_1426. Alternatively: Hexadecanoyl-[acp] + NADP+ <=> trans-Hexadec-2-enoyl-[acp] + NADPH + H+ (R04970, EC 1.3.1.10). Catalysed by enoyl-[acyl-carrier protein] reductase I: CFF8240_1426.

Reaction sequence 2 (genes listed for only part of it)
Step 1: Acetyl-CoA <=> Malonyl-CoA. ATP + Acetyl-CoA + HCO3- <=> ADP + Orthophosphate + Malonyl-CoA (R00742, EC 6.4.1.2). Catalysed by acetyl-CoA carboxylase, biotin carboxylase subunit: accC (CFF8240_1564); acetyl-CoA carboxylase carboxyl transferase subunit alpha: accA (CFF8240_1364); acetyl-CoA carboxylase carboxyl transferase subunit beta: accD (CFF8240_0251); acetyl-CoA carboxylase biotin carboxyl carrier protein: accB (CFF8240_1565).
Step 2: Malonyl-CoA => Malonyl-[acyl-carrier protein]. Malonyl-CoA + Acyl-carrier protein <=> CoA + Malonyl-[acyl-carrier protein] (R01626, EC 2.3.1.39). Catalysed by [acyl-carrier-protein] S-malonyltransferase: fabD (CFF8240_1516).
Step 3: From the substrate of step 1: Acetyl-CoA => Acetyl-[acyl-carrier protein]. Reaction R01624. No gene is listed for this step.
Step 4: Acetyl-[acyl-carrier protein] + Malonyl-[acyl-carrier protein] => Acetoacetyl-[acp]. Reaction R04355 (CFF8240_1363), as in step 1 of reaction sequence 1.
Alternative to steps 3-4: Acetyl-CoA + Malonyl-[acyl-carrier protein] => Acetoacetyl-[acp]. Acetyl-CoA + Malonyl-[acyl-carrier protein] <=> Acetoacetyl-[acp] + CoA + CO2 (R10707, EC 2.3.1.180). Catalysed by 3-oxoacyl-[acyl-carrier-protein] synthase III: CFF8240_0237.

Further reactions
Hexadecanoic acid => Palmitoyl-CoA. ATP + Hexadecanoic acid + CoA <=> AMP + Palmitoyl-CoA + Diphosphate (R01280, EC 6.2.1.3). Catalysed by long-chain-fatty-acid---CoA ligase: CFF8240_1668.
Acyl-[acyl-carrier protein] + Malonyl-[acyl-carrier protein] => 3-Oxoacyl-[acyl-carrier protein]. Acyl-[acyl-carrier protein] + Malonyl-[acyl-carrier protein] <=> 3-Oxoacyl-[acyl-carrier protein] + CO2 + Acyl-carrier protein (R02768, EC 2.3.1.179). Catalysed by 3-oxoacyl-[acyl-carrier-protein] synthase II: CFF8240_1363.
3-Oxoacyl-[acyl-carrier protein] <=> (3R)-3-Hydroxyacyl-[acyl-carrier protein]. (3R)-3-Hydroxyacyl-[acyl-carrier protein] + NADP+ <=> 3-Oxoacyl-[acyl-carrier protein] + NADPH + H+ (R02767, EC 1.1.1.100). Catalysed by 3-oxoacyl-[acyl-carrier protein] reductase: fabG.
(3R)-3-Hydroxyacyl-[acyl-carrier protein] <=> trans-2,3-Dehydroacyl-[acyl-carrier protein]. (3R)-3-Hydroxyacyl-[acyl-carrier protein] <=> trans-2,3-Dehydroacyl-[acyl-carrier protein] + H2O (R10208, EC 4.2.1.59). Catalysed by 3-hydroxyacyl-[acyl-carrier-protein] dehydratase: fabZ.
trans-2,3-Dehydroacyl-[acyl-carrier protein] <=> Acyl-[acyl-carrier protein]. Acyl-[acyl-carrier protein] + NAD+ <=> trans-2,3-Dehydroacyl-[acyl-carrier protein] + NADH + H+ (R01403, EC 1.3.1.9). Catalysed by enoyl-[acyl-carrier protein] reductase I: CFF8240_1426.
trans-2,3-Dehydroacyl-[acyl-carrier protein] <=> Acyl-[acyl-carrier protein]. Acyl-[acyl-carrier protein] + NADP+ <=> trans-2,3-Dehydroacyl-[acyl-carrier protein] + NADPH + H+ (R01404, EC 1.3.1.10). Catalysed by enoyl-[acyl-carrier protein] reductase I: CFF8240_1426.
Hexadecanoyl-[acp] + Malonyl-[acyl-carrier protein] => 3-Oxostearoyl-[acp]. Hexadecanoyl-[acp] + Malonyl-[acyl-carrier protein] <=> 3-Oxostearoyl-[acp] + Acyl-carrier protein + CO2 (R07762, EC 2.3.1.179). Catalysed by 3-oxoacyl-[acyl-carrier-protein] synthase II: CFF8240_1363.
3-Oxostearoyl-[acp] <=> (3R)-3-Hydroxyoctadecanoyl-[acyl-carrier protein]. 3-Oxostearoyl-[acp] + NADPH + H+ <=> (3R)-3-Hydroxyoctadecanoyl-[acyl-carrier protein] + NADP+ (R07763, EC 1.1.1.100). Catalysed by 3-oxoacyl-[acyl-carrier protein] reductase: fabG.
(3R)-3-Hydroxyoctadecanoyl-[acyl-carrier protein] <=> (2E)-Octadecenoyl-[acp]. (3R)-3-Hydroxyoctadecanoyl-[acyl-carrier protein] <=> (2E)-Octadecenoyl-[acp] + H2O (R07764, EC 2.3.1.-, 4.2.1.-). Catalysed by 3-hydroxyacyl-[acyl-carrier-protein] dehydratase: fabZ.
(2E)-Octadecenoyl-[acp] <=> Octadecanoyl-[acyl-carrier protein]. (2E)-Octadecenoyl-[acp] + NADH + H+ <=> Octadecanoyl-[acyl-carrier protein] + NAD+ (R07765, EC 1.3.1.9). Catalysed by enoyl-[acyl-carrier protein] reductase I: CFF8240_1426.
Long-chain fatty acid => Long-chain acyl-CoA. ATP + Long-chain fatty acid + CoA <=> AMP + Diphosphate + Long-chain acyl-CoA (R00390, EC 6.2.1.3). Catalysed by long-chain-fatty-acid---CoA ligase: CFF8240_1668.

Other genes on the map
acpP (CFF8240_1362): acyl carrier protein [K02078]

Name of this pathway: Fatty acid biosynthesis - Campylobacter fetus subsp. fetus 82-40
KEGG pathway cff00061
Class: Metabolism > Lipid metabolism

Modules complete in this genome
beta-Oxidation, acyl-CoA synthesis (M00086)
Fatty acid biosynthesis, initiation (M00082)
Fatty acid biosynthesis, elongation (M00083)
